AGORA 1.03 Corynebacterium aurimucosum ATCC 700975: Citric acid cycle
Organism: Corynebacterium aurimucosum ATCC 700975
19 reactions and 17 genes.

- Citrate ⇌ Isocitrate in the cytosol. Aconitase (EC 4.2.1.3), encoded by 548476.3.peg.1269.
- cis-Aconitate + Water ⇌ Isocitrate in the cytosol. aconitase (half-reaction B, Isocitrate hydro-lyase) (EC 4.2.1.3), encoded by g.2212.peg.597 and g.2212.peg.597.
- Isocitrate + Nicotinamide adenine dinucleotide phosphate → 2-Oxoglutarate + carbon dioxide + Nicotinamide adenine dinucleotide phosphate - reduced in the cytosol. Isocitrate Dehydrogenase (NADP), encoded by 548476.3.peg.553.
- Citrate ⇌ cis-Aconitate + Water in the cytosol. aconitase (half-reaction A, Citrate hydro-lyase) (EC 4.2.1.3), encoded by g.2212.peg.597 and g.2212.peg.597.
- Citrate + Coenzyme A + proton ⇌ Acetyl-CoA + Water + Oxaloacetate in the cytosol. Oxaloacetate synthase, reversible, encoded by 548476.3.peg.793.
- (S)-malate(2-) + Nicotinamide adenine dinucleotide ⇌ proton + Nicotinamide adenine dinucleotide - reduced + Oxaloacetate in the cytosol. Malate Dehydrogenase (EC 1.1.1.299, 1.1.1.37), encoded by 548476.3.peg.1922.
- ITP(3-) + Oxaloacetate → carbon dioxide + IDP(3-) + Phosphoenolpyruvate in the cytosol. ITP oxaloacetate carboxy lyase adding ITP phosphoenolpyruvate forming, irreversible, encoded by g.2212.peg.546.
- Flavin adenine dinucleotide reduced + Ubiquinone-8 ⇌ Flavin adenine dinucleotide oxidized + Ubiquinol-8 in the cytosol. succinate dehyrdogenase, encoded by g.2212.peg.1736 and g.2212.peg.1910.
- Fumarate + Menaquinol 8 → Menaquinone 8 + Succinate in the cytosol. fumarate reductase, encoded by 548476.3.peg.276 and 548476.3.peg.277 and 548476.3.peg.278 and 548476.3.peg.279.
- (S)-malate(2-) + Menaquinone 8 → Menaquinol 8 + Oxaloacetate in the cytosol. Malate dehydrogenase (menaquinone 8 as acceptor), encoded by 548476.3.peg.1579.
- Menaquinone 8 + Succinate → Fumarate + Menaquinol 8 in the cytosol. succinate dehydrogenase (irreversible) (menaquinone8), encoded by 548476.3.peg.276 and 548476.3.peg.277 and 548476.3.peg.278.
- 2-Demethylmenaquinol 8 + Fumarate → 2-Demethylmenaquinone 8 + Succinate in the cytosol. fumarate reductase (EC 1.3.99.1), encoded by 548476.3.peg.276 and 548476.3.peg.277 and 548476.3.peg.278 and 548476.3.peg.279.
- Flavin adenine dinucleotide oxidized + Succinate ⇌ Flavin adenine dinucleotide reduced + Fumarate in the cytosol. succinate dehydrogenase (EC 1.3.5.1), encoded by g.2212.peg.1910 and g.2212.peg.1736 and unknown gene.
- Fumarate + Ubiquinol-8 → Ubiquinone-8 + Succinate in the cytosol. fumarate reductase, no gene assigned.
- Ubiquinone-8 + Succinate → Fumarate + Ubiquinol-8 in the cytosol. succinate dehydrogenase (irreversible), encoded by 548476.3.peg.276 and 548476.3.peg.277 and 548476.3.peg.278.
- Fumarate + Water ⇌ (S)-malate(2-) in the cytosol. Fumarase (EC 4.2.1.2), encoded by 548476.3.peg.970.
- Flavin adenine dinucleotide oxidized + (S)-malate(2-) → Flavin adenine dinucleotide reduced + Oxaloacetate in the cytosol. (S)-Malate:FAD oxidoreductase, irreversible, encoded by g.2212.peg.466.
- (S)-malate(2-) + Ubiquinone-8 → Oxaloacetate + Ubiquinol-8 in the cytosol. Malate dehydrogenase (ubiquinone 8 as acceptor), encoded by 548476.3.peg.1579.
- ATP + Coenzyme A + Succinate ⇌ ADP + hydrogenphosphate + Succinyl-CoA in the cytosol. succinyl-CoA synthetase (ADP-forming) (EC 6.2.1.5), encoded by 548476.3.peg.2092 or 548476.3.peg.2093.